One subsystem of Bifidobacterium longum longum ATCC 55813 (cgj-tang/MAMBO_MCMC_run), a genome-scale metabolic model of Bifidobacterium longum: 9 reactions and 13 genes.
The model file names no subsystems; reactions are grouped by the subsystem or pathway that their identifiers have in BiGG, VMH, KEGG or MetaCyc, so a group may be only a fragment of its pathway.

- L-alanine <-> D-alanine in the cytosol. alanine racemase (EC 5.1.1.1), encoded by 548480.3.peg.228.
- 2 D-alanine + ATP -> ADP + D-Alanyl-D-alanine + H+ + phosphate in the cytosol. D-alanine--D-alanine ligase (EC 6.3.2.4), encoded by 0000000.0.peg.1799.
- 2-Oxoglutarate + L-alanine <-> L-glutamate(1-) + pyruvate in the cytosol. L-alanine transaminase (EC 2.6.1.2), encoded by 548480.3.peg.1210.
- 2-Oxoglutarate + L-aspartate(1-) <-> L-glutamate(1-) + Oxaloacetate in the cytosol. aspartate transaminase (EC 2.6.1.1), encoded by 548480.3.peg.1096 or 548480.3.peg.1126 or 548480.3.peg.1559 or 548480.3.peg.221 or 548480.3.peg.751.
- L-aspartate(1-) + ATP + L-citrulline <-> AMP + N(omega)-(L-Arginino)succinate + H+ + Diphosphate in the cytosol. argininosuccinate synthase, reversible (EC 6.3.4.5), encoded by 548480.3.peg.133.
- L-aspartate(1-) + ATP + L-glutamine + H2O -> AMP + L-asparagine + L-glutamate(1-) + H+ + Diphosphate in the cytosol. asparagine synthase (glutamine-hydrolysing) (EC 6.3.5.4), no gene assigned.
- L-aspartate(1-) + ATP + Ammonium -> AMP + L-asparagine + H+ + Diphosphate in the cytosol. asparagine synthetase (EC 6.3.1.1), no gene assigned.
- L-aspartate(1-) + H2O + O2 -> Hydrogen peroxide + Ammonium + Oxaloacetate in the cytosol. L-aspartate oxidase (EC 1.4.3.16), encoded by 0000000.0.peg.1402.
- L-aspartate(1-) -> Fumarate + Ammonium in the cytosol. L-aspartase (EC 4.3.1.1), encoded by (548480.3.peg.1679 and 548480.3.peg.1680) or 548480.3.peg.1806.

Subsystem: Alanine and Aspartate Metabolism